One subsystem of KBase model GCF_000006725.1, a genome-scale metabolic model of Xylella fastidiosa 9a5c: 7 reactions and 4 genes.
The model file names no subsystems; reactions are grouped by the subsystem or pathway that their identifiers have in BiGG, VMH, KEGG or MetaCyc, so a group may be only a fragment of its pathway.

1. Undecaprenyl-diphosphate phosphohydrolase, EC 3.6.1.27
   H2O + Bactoprenyl diphosphate -> Phosphate + 2 H+ + Undecaprenylphosphate  (cytosol)
   Genes: XF_RS07970

2. UDPMurAc(oyl-L-Ala-D-gamma-Glu-L-Lys-D-Ala-D-Ala):undecaprenyl-phosphate phospho-N-acetylmuramoyl-pentapeptide-transferase, EC 2.7.8.13
   Undecaprenylphosphate + UDPMurAc(oyl-L-Ala-D-gamma-Glu-L-Lys-D-Ala-D-Ala) <-> UMP + MurAc(oyl-L-Ala-D-gamma-Glu-L-Lys-D-Ala-D-Ala)-diphospho- undecaprenol  (cytosol)
   Genes: XF_RS03380

3. UDP-N-acetylmuramoyl-L-alanyl-gamma-D-glutamyl-meso-2,6-diaminopimeloyl-D-alanyl-D-alanine:undecaprenyl-phosphate phospho-N-acetylmuramoyl-pentapeptide-transferase, EC 2.7.8.13
   Undecaprenylphosphate + UDP-N-acetylmuramoyl-L-alanyl-D-glutamyl-6-carboxy-L-lysyl-D-alanyl- D-alanine <-> UMP + Undecaprenyl-diphospho-N-acetylmuramoyl-L-alanyl-D-glutamyl-meso-2-6-diaminopimeloyl-D-alanyl-D-alanine  (cytosol)
   Genes: XF_RS03380

4. UDP-N-acetyl-D-glucosamine:undecaprenyl-diphospho-N-acetylmuramoyl-L-alanyl-gamma-D-glutamyl-meso-2,6-diaminopimeloyl-D-alanyl-D-alanine 4-beta-N-acetylglucosaminlytransferase, EC 2.4.1.227
   UDP-N-acetylglucosamine + Undecaprenyl-diphospho-N-acetylmuramoyl-L-alanyl-D-glutamyl-meso-2-6-diaminopimeloyl-D-alanyl-D-alanine <-> UDP + Undecaprenyl-diphospho-N-acetylmuramoyl--N-acetylglucosamine-L-ala-D-glu-meso-2-6-diaminopimeloyl-D-ala-D-ala  (cytosol)
   Genes: XF_RS03390

5. Undecaprenyl-diphospho-N-acetylmuramoyl-(N-acetylglucosamine)-, EC 6.3.1.2
   ATP + NH3 + Undecaprenyl-diphospho-N-acetylmuramoyl--N-acetylglucosamine-L-ala-D-glu-meso-2-6-diaminopimeloyl-D-ala-D-ala -> ADP + Phosphate + H+ + Undecaprenyl-diphospho-N-acetylmuramoyl-(N-acetylglucosamine)-L-alanyl-D-glutaminyl-meso-2,6-diaminopimeloyl-D-alanyl-D-alanine  (cytosol)
   Genes: XF_RS07975

6. UDP-N-acetyl-D-glucosamine:N-acetyl-alpha-D-muramyl(oyl-L-Ala-gamma-D-Glu-L-Lys-D-Ala-D-Ala)-diphosphoundecaprenol 4-beta-N-acetylglucosaminlytransferase, EC 2.4.1.227
   UDP-N-acetylglucosamine + MurAc(oyl-L-Ala-D-gamma-Glu-L-Lys-D-Ala-D-Ala)-diphospho- undecaprenol <-> UDP + Undecaprenyl-diphospho-N-acetylmuramoyl-(N-acetylglucosamine)-L-alanyl-gamma-D-glutamyl-L-lysyl-D-alanyl-D-alanine  (cytosol)
   Genes: XF_RS03390

7. Undecaprenyl-diphospho-N-acetylmuramoyl-(N-acetylglucosamine)-L-alanyl-gamma-D-glutamyl-L-lysyl-D-alanyl-D-alanine:ammonia ligase (ADP-forming), EC 6.3.5.-
   ATP + NH3 + Undecaprenyl-diphospho-N-acetylmuramoyl-(N-acetylglucosamine)-L-alanyl-gamma-D-glutamyl-L-lysyl-D-alanyl-D-alanine -> ADP + Phosphate + H+ + Undecaprenyl-diphospho-N-acetylmuramoyl-(N-acetylglucosamine)-L-alanyl-D-isoglutaminyl-L-lysyl-D-alanyl-D-alanine  (cytosol)
   Genes: XF_RS07975

Subsystem: Peptidoglycan biosynthesis